One subsystem of 2775506928_genes (wtscott31/megasphaera-mjr8396c-gem), a genome-scale metabolic model of Megasphaera sp. MJR8396C: 10 reactions and 2 genes.

1. D-Ribulose-5-phosphate 3-epimerase, EC 5.1.3.1
   D-Ribulose5-phosphate <-> D-Xylulose5-phosphate  (cytosol)
   Genes: 2776383164
   KEGG R01529; MetaNetX MNXR104083

2. D-Fructose 6-phosphate:D-glyceraldehyde-3-phosphate glycolaldehyde transferase, EC 2.2.1.1
   D-fructose-6-phosphate + Glyceraldehyde3-phosphate <-> D-Xylulose5-phosphate + D-Erythrose4-phosphate  (cytosol)
   Genes: 2776382390
   KEGG R01067; MetaNetX MNXR106812

3. Sedoheptulose-7-phosphate:D-glyceraldehyde-3-phosphate glycolaldehyde transferase, EC 2.2.1.1
   Glyceraldehyde3-phosphate + Sedoheptulose7-phosphate <-> ribose-5-phosphate + D-Xylulose5-phosphate  (cytosol)
   Genes: 2776382390
   MetaNetX MNXR107105

4. sedoheptulose-7-phosphate:D-glyceraldehyde-3-phosphate glycolaldehydetransferase, EC 2.2.1.1
   ribose-5-phosphate + Aminofructose 6-phosphate <-> Sedoheptulose7-phosphate + Iminoerythrose 4-phosphate  (cytosol)
   Genes: 2776382390
   MetaNetX MNXR110376

5. D-Sedoheptulose-7-phosphate:thiamin diphosphate glycolaldehydetransferase, EC 2.2.1.1
   TPP + Sedoheptulose7-phosphate <-> ribose-5-phosphate + 2-(1,2-Dihydroxyethyl)-TPP  (cytosol)
   Genes: 2776382390
   MetaNetX MNXR110600

6. D-xylulose-5-phosphate:thiamin diphosphate glycolaldehydetransferase, EC 2.2.1.1
   TPP + D-Xylulose5-phosphate <-> Glyceraldehyde3-phosphate + 2-(1,2-Dihydroxyethyl)-TPP  (cytosol)
   Genes: 2776382390
   KEGG R06861; MetaNetX MNXR110598

7. Sedoheptulose-7-phosphate:D-glyceraldehyde-3-phosphate glycolaldehyde transferase, EC 2.2.1.1
   Glyceraldehyde3-phosphate + Sedoheptulose7-phosphate <-> D-Xylulose5-phosphate + alpha-D-Ribose 5-phosphate  (cytosol)
   Genes: 2776382390

8. beta-D-Fructose 6-phosphate:D-glyceraldehyde-3-phosphate glycolaldehyde transferase, EC 2.2.1.1
   Glyceraldehyde3-phosphate + 6-O-phosphonato-beta-D-fructofuranose <-> D-Xylulose5-phosphate + D-Erythrose4-phosphate  (cytosol)
   Genes: 2776382390

9. sedoheptulose-7-phosphate:D-glyceraldehyde-3-phosphate glycolaldehydetransferase, EC 2.2.1.1
   Aminofructose 6-phosphate + alpha-D-Ribose 5-phosphate <-> Sedoheptulose7-phosphate + Iminoerythrose 4-phosphate  (cytosol)
   Genes: 2776382390

10. D-Sedoheptulose-7-phosphate:thiamin diphosphate glycolaldehydetransferase, EC 2.2.1.1
   TPP + Sedoheptulose7-phosphate <-> 2-(1,2-Dihydroxyethyl)-TPP + alpha-D-Ribose 5-phosphate  (cytosol)
   Genes: 2776382390

Subsystem: pentose phosphate pathway (partial)